Amino sugar and nucleotide sugar metabolism - Haloarcula marismortui ATCC 43049
KEGG pathway hma00520
Organism: Haloarcula marismortui ATCC 43049 (Prokaryotes > Archaea > Methanobacteriota > Haloarcula)
The steps and any description are KEGG's general ones. This genome's genes are matched to them by orthology.
Class: Metabolism > Glycan biosynthesis and metabolism

[UDP-GlcNAc biosynthesis, prokaryotes, Fru-6P => UDP-GlcNAc (module M00909, complete in this genome)]
1. D-Fructose 6-phosphate => D-Glucosamine 6-phosphate. L-Glutamine + D-Fructose 6-phosphate <=> L-Glutamate + D-Glucosamine 6-phosphate (R00768, EC 2.6.1.16). Catalysed by glutamine---fructose-6-phosphate transaminase (isomerizing): glmS2 (rrnAC3235), glmS1 (rrnAC1587).
2. D-Glucosamine 6-phosphate <=> alpha-D-Glucosamine 1-phosphate. alpha-D-Glucosamine 1-phosphate <=> D-Glucosamine 6-phosphate (R02060, EC 5.4.2.10). Catalysed by phosphoglucosamine mutase: manB1 (rrnAC2574).
3. alpha-D-Glucosamine 1-phosphate => N-Acetyl-alpha-D-glucosamine 1-phosphate. Acetyl-CoA + alpha-D-Glucosamine 1-phosphate <=> CoA + N-Acetyl-alpha-D-glucosamine 1-phosphate (R05332, EC 2.3.1.157). Catalysed by UDP-N-acetylglucosamine diphosphorylase / glucose-1-phosphate thymidylyltransferase / UDP-N-acetylgalactosamine diphosphorylase / glucosamine-1-phosphate N-acetyltransferase / galactosamine-1-phosphate N-acetyltransferase: rffH1 (rrnAC1081).
4. N-Acetyl-alpha-D-glucosamine 1-phosphate => UDP-N-acetyl-alpha-D-glucosamine. UTP + N-Acetyl-alpha-D-glucosamine 1-phosphate <=> Diphosphate + UDP-N-acetyl-alpha-D-glucosamine (R00416, EC 2.7.7.23). Catalysed by UDP-N-acetylglucosamine diphosphorylase / glucose-1-phosphate thymidylyltransferase / UDP-N-acetylgalactosamine diphosphorylase / glucosamine-1-phosphate N-acetyltransferase / galactosamine-1-phosphate N-acetyltransferase: rffH1.

[UDP-GalNAc biosynthesis, Fru-6P => UDP-GalNAc (module M01002, partly present)]
1. D-Fructose 6-phosphate => D-Glucosamine 6-phosphate. Reaction R00768 (glmS2, glmS1), as in step 1 of module M00909.
2. D-Glucosamine 6-phosphate <=> D-Galactosamine 6-phosphate. Reaction R12220. No gene is listed for this step.
3. D-Galactosamine 6-phosphate <=> alpha-D-Galactosamine 1-phosphate. Reaction R12221. No gene is listed for this step.
4. alpha-D-Galactosamine 1-phosphate => N-Acetyl-alpha-D-galactosamine 1-phosphate. Acetyl-CoA + alpha-D-Galactosamine 1-phosphate <=> CoA + N-Acetyl-alpha-D-galactosamine 1-phosphate (R12242, EC 2.3.1.276). Catalysed by UDP-N-acetylglucosamine diphosphorylase / glucose-1-phosphate thymidylyltransferase / UDP-N-acetylgalactosamine diphosphorylase / glucosamine-1-phosphate N-acetyltransferase / galactosamine-1-phosphate N-acetyltransferase: rffH1.
5. N-Acetyl-alpha-D-galactosamine 1-phosphate <=> UDP-N-acetyl-D-galactosamine. UTP + N-Acetyl-alpha-D-galactosamine 1-phosphate <=> Diphosphate + UDP-N-acetyl-D-galactosamine (R10183, EC 2.7.7.83). Catalysed by UDP-N-acetylglucosamine diphosphorylase / glucose-1-phosphate thymidylyltransferase / UDP-N-acetylgalactosamine diphosphorylase / glucosamine-1-phosphate N-acetyltransferase / galactosamine-1-phosphate N-acetyltransferase: rffH1.

[UDP-Glc biosynthesis, Glc => UDP-Glc (module M00549, partly present)]
1. alpha-D-Glucose => alpha-D-Glucose 6-phosphate. ATP + alpha-D-Glucose <=> ADP + alpha-D-Glucose 6-phosphate (R01786, EC 2.7.1.2). Catalysed by glucokinase: glcK (rrnAC0547).
2. alpha-D-Glucose 6-phosphate <=> D-Glucose 1-phosphate. D-Glucose 1-phosphate <=> alpha-D-Glucose 6-phosphate (R00959, EC 5.4.2.2). Catalysed by phosphomannomutase / phosphoglucomutase: manB3 (rrnAC2522).
3. D-Glucose 1-phosphate <=> UDP-glucose. Reaction R00289. No gene is listed for this step.

[GDP-Man biosynthesis, Man => GDP-Man (module M01015, partly present)]
1. D-Mannose => D-Mannose 6-phosphate. Reaction R01326. No gene is listed for this step.
2. D-Mannose 6-phosphate <=> D-Mannose 1-phosphate (R01818, EC 5.4.2.8). Catalysed by phosphomannomutase / phosphoglucomutase: manB3.
3. D-Mannose 1-phosphate <=> GDP-mannose. GTP + D-Mannose 1-phosphate <=> Diphosphate + GDP-mannose (R00885, EC 2.7.7.13). Catalysed by mannose-1-phosphate guanylyltransferase: manC (rrnAC2742).

[Further reactions]
* UDP-glucose => UDP-glucuronate. UDP-glucose + H2O + 2 NAD+ <=> UDP-glucuronate + 2 NADH + 2 H+ (R00286, EC 1.1.1.22). Catalysed by UDPglucose 6-dehydrogenase: ugd2 (rrnAC3239).
* UDP-glucose <=> UDP-alpha-D-galactose (R00291, EC 5.1.3.2). Catalysed by UDP-glucose 4-epimerase: galE (rrnAC0452), galE2 (rrnAC2897), galE1 (rrnAC3259), galE3 (pNG7014), galE4 (rrnAC0855).
* UDP-N-acetyl-alpha-D-glucosamine <=> UDP-N-acetyl-D-mannosamine (R00420, EC 5.1.3.14). Catalysed by UDP-N-acetylglucosamine 2-epimerase (non-hydrolysing): wecB (pNG7011).
* alpha-D-Glucose 6-phosphate <=> beta-D-Fructose 6-phosphate (R02740, EC 5.3.1.9). Catalysed by glucose-6-phosphate isomerase: pgi (rrnAC3210).
* alpha-D-Glucose 6-phosphate <=> D-Fructose 6-phosphate (R13199, EC 5.3.1.9). Catalysed by glucose-6-phosphate isomerase: pgi.
* D-Glucose 1-phosphate => dTDP-glucose. dTTP + D-Glucose 1-phosphate <=> Diphosphate + dTDP-glucose (R02328, EC 2.7.7.24). Catalysed by UDP-N-acetylglucosamine diphosphorylase / glucose-1-phosphate thymidylyltransferase / UDP-N-acetylgalactosamine diphosphorylase / glucosamine-1-phosphate N-acetyltransferase / galactosamine-1-phosphate N-acetyltransferase: rffH1.
* GDP-L-fucose <=> GDP-4-dehydro-6-deoxy-D-mannose. GDP-L-fucose + NADP+ <=> GDP-4-dehydro-6-deoxy-D-mannose + NADPH + H+ (R05692, EC 1.1.1.271). Catalysed by GDP-L-fucose synthase: galE8 (rrnAC1573).

[Other genes on the map]
* ugd1 (pNG7012): UDP-glucose 6-dehydrogenase [K02472; EC 1.1.1.336]

[Modules complete in this genome]
* UDP-GlcNAc biosynthesis, prokaryotes, Fru-6P => UDP-GlcNAc (M00909)
